Cardiolipin Biosynthesis CL(a-13:0/i-15:0/a-21:0/i-13:0)[rac] (SMP0396196)

Organism: Homo sapiens
Category: Metabolite Pathway / Metabolic

Reactions among these elements
1. Dihydroxyacetone phosphate + NADH => Glycerol 3-phosphate + NAD; enzyme: Glycerol-3-phosphate dehydrogenase [NAD(+)], cytoplasmic (GPD1)
2. Anteisotridecanoyl-CoA + Glycerol 3-phosphate => Coenzyme A + LysoPA(a-13:0/0:0); enzyme: Glycerol-3-phosphate acyltransferase (GPAM)
3. LysoPA(a-13:0/0:0) + Isopentadecanoyl-CoA => PA(a-13:0/i-15:0) + Coenzyme A; enzyme: 1-Acyl-sn-glycerol-3-phosphate acyltransferase epsilon (AGPAT5)
4. Cytidine triphosphate + PA(a-13:0/i-15:0) => Pyrophosphate + CDP-DG(a-13:0/i-15:0); enzyme: Phosphatidate cytidylyltransferase 2 (CDS2)
5. CDP-DG(a-13:0/i-15:0) + Glycerol 3-phosphate => PGP(a-13:0/i-15:0) + Cytidine monophosphate; enzyme: CDP-diacylglycerol--glycerol-3-phosphate 3-phosphatidyltransferase, mitochondrial (PGS1)

Proteins
Glycerol-3-phosphate dehydrogenase [NAD(+)], cytoplasmic (GPD1, P21695); 1-Acyl-sn-glycerol-3-phosphate acyltransferase epsilon (AGPAT5, Q9NUQ2); Phosphatidate cytidylyltransferase 2 (CDS2, O95674); CDP-diacylglycerol--glycerol-3-phosphate 3-phosphatidyltransferase, mitochondrial (PGS1, Q32NB8); Phosphatidylglycerophosphatase and protein-tyrosine phosphatase 1 (PTPMT1, Q8WUK0); Cardiolipin synthase (CRLS1, Q9UJA2); Glycerol-3-phosphate acyltransferase

Genes in the diagram
GPAM

Metabolites
Anteisotridecanoyl-CoA; CDP-DG(a-13:0/i-15:0); CDP-DG(a-21:0/i-13:0); Coenzyme A; Cytidine monophosphate; Cytidine triphosphate; Dihydroxyacetone phosphate; Glycerol 3-phosphate; Hydrogen Ion; Isopentadecanoyl-CoA; LysoPA(a-13:0/0:0); NAD; NADH; PA(a-13:0/i-15:0); PG(16:0/16:0); PGP(a-13:0/i-15:0); Phosphate; Pyrophosphate; Water

Description
Cardiolipin (CL) is an important component of the inner mitochondrial membrane where it constitutes about 20% of the total lipid composition. It is essential for the optimal function of numerous enzymes that are involved in mitochondrial energy metabolism (Wikipedia). Cardiolipin biosynthesis occurs mainly in the mitochondria, but there also exists an alternative synthesis route for CDP-diacylglycerol that takes place in the endoplasmic reticulum. This second route may supplement this pathway. All membrane-localized enzymes are coloured dark green in the image. First, dihydroxyacetone phosphate (or glycerone phosphate) from glycolysis is used by the cytosolic enzyme glycerol-3-phosphate dehydrogenase [NAD(+)] to synthesize sn-glycerol 3-phosphate. Second, the mitochondrial outer membrane enzyme glycerol-3-phosphate acyltransferase esterifies an acyl-group to the sn-1 position of sn-glycerol 3-phosphate to form 1-acyl-sn-glycerol 3-phosphate (lysophosphatidic acid or LPA). Third, the enzyme 1-acyl-sn-glycerol-3-phosphate acyltransferase converts LPA into phosphatidic acid (PA or 1,2-diacyl-sn-glycerol 3-phosphate) by esterifying an acyl-group to the sn-2 position of the glycerol backbone. PA is then transferred to the inner mitochondrial membrane to continue cardiolipin synthesis. Fourth, magnesium-dependent phosphatidate cytidylyltransferase catalyzes the conversion of PA into CDP-diacylglycerol. Fifth, CDP-diacylglycerol--glycerol-3-phosphate 3-phosphatidyltransferase synthesizes phosphatidylglycerophosphate (PGP). Sixth, phosphatidylglycerophosphatase and protein-tyrosine phosphatase dephosphorylates PGP to form phosphatidylglycerol (PG). Last, cardiolipin synthase catalyzes the synthesis of cardiolipin by transferring a phosphatidyl group from a second CDP-diacylglycerol to PG. It requires a divalent metal cation cofactor.

References
PMID 16678169, PMID 21173190, PMID 22409430, PMID 18238778, PMID 16460752, PMID 24549054, PMID 7772607, PMID 14702039, PMID 17974005